One subsystem of Path2Models BMID000000140234, a genome-scale metabolic model of Variovorax paradoxus (strain S110): 39 reactions and 87 genes.
The model assigns no subsystems; reactions are grouped by the KEGG pathway of their KEGG reaction, so a group may be only a fragment of its pathway. Arrows are two-way because the pipeline did not curate directions.

1. isocitrate hydro-lyase (cis-aconitate-forming), EC 4.2.1.3
   H2O + cis-aconitate(3-) ⇌ isocitrate(3-)  (intracellular)
   Genes: Vapar_1436 or Vapar_1440 or Vapar_6188

2. isocitrate glyoxylate-lyase (succinate-forming), EC 4.1.3.1
   isocitrate(3-) ⇌ succinate(2-) + glyoxylate  (intracellular)
   Genes: Vapar_1869

3. L-Serine:glyoxylate aminotransferase, EC 2.6.1.45
   L-serine + glyoxylate ⇌ glycine + 3-hydroxypyruvate  (intracellular)
   Genes: Vapar_2906 or Vapar_0929 or Vapar_3100

4. 5,10-Methylenetetrahydrofolate:glycine hydroxymethyltransferase, EC 2.1.2.1
   (6R)-5,10-methylenetetrahydrofolate + H2O + glycine ⇌ L-serine + (6S)-5,6,7,8-tetrahydrofolate  (intracellular)
   Genes: Vapar_0929 or Vapar_3100 or Vapar_3299

5. 10-Formyltetrahydrofolate amidohydrolase, EC 3.5.1.10
   H2O + 10-formyltetrahydrofolate(2-) ⇌ H(+) + formate + (6S)-5,6,7,8-tetrahydrofolate  (intracellular)
   Genes: Vapar_4789

6. N-Formyl-L-glutamate amidohydrolase, EC 3.5.1.68
   formate + L-glutamate ⇌ N-formyl-L-glutamate(2-) + H2O  (intracellular)
   Genes: Vapar_0166 or Vapar_5206

7. N-Formyl-L-kynurenine amidohydrolase, EC 3.5.1.9
   H(+) + L-kynurenine zwitterion + formate ⇌ N-formyl-L-kynurenine zwitterion + H2O  (intracellular)
   Genes: Vapar_1449

8. Formamide amidohydrolase, EC 3.5.1.49
   formamide + H2O ⇌ NH4(+) + formate  (intracellular)
   Genes: Vapar_3140

9. Formate:NAD+ oxidoreductase, EC 1.2.1.2
   formate + NAD(+) ⇌ NADH(2-) + CO(2)  (intracellular)
   Genes: Vapar_3017 or Vapar_3018 or Vapar_3019 or Vapar_3021 or Vapar_4059 or Vapar_4061 or Vapar_4062 or Vapar_4072

10. oxalyl-CoA carboxy-lyase (formyl-CoA-forming), EC 4.1.1.8
   H(+) + oxalyl-CoA(5-) ⇌ CO(2) + formyl-CoA(4-)  (intracellular)
   Genes: Vapar_4487

11. glyoxylate carboxy-lyase (dimerizing; tartronate-semialdehyde-forming), EC 4.1.1.47
   H(+) + 2 glyoxylate ⇌ CO(2) + 2-hydroxy-3-oxopropanoate  (intracellular)
   Genes: Vapar_3954

12. hydroxypyruvate aldose-ketose-isomerase, EC 5.3.1.22
   3-hydroxypyruvate ⇌ 2-hydroxy-3-oxopropanoate  (intracellular)
   Genes: Vapar_3955 or Vapar_5142

13. (R)-Glycerate:NAD+ oxidoreductase, EC 1.1.1.-, 1.1.1.60
   H(+) + NADH(2-) + 2-hydroxy-3-oxopropanoate ⇌ D-glycerate + NAD(+)  (intracellular)
   Genes: Vapar_3337 or Vapar_3956 or Vapar_4815

14. D-Glycerate:NAD+ 2-oxidoreductase, EC 1.1.1.26, 1.1.1.29, 1.1.1.79, 1.1.1.81
   H(+) + NADH(2-) + 3-hydroxypyruvate ⇌ D-glycerate + NAD(+)  (intracellular)
   Genes: Vapar_3921 or Vapar_4717 or Vapar_5231 or Vapar_5630

15. D-Glycerate:NADP+ 2-oxidoreductase, EC 1.1.1.79, 1.1.1.81, 1.1.1.92
   H(+) + 3-hydroxypyruvate + NADPH ⇌ D-glycerate + NADP(+)  (intracellular)
   Genes: Vapar_3921 or Vapar_4717 or Vapar_5231 or Vapar_5630

16. (R)-Glycerate:NADP+ oxidoreductase, EC 1.1.1.60
   H(+) + 2-hydroxy-3-oxopropanoate + NADPH ⇌ D-glycerate + NADP(+)  (intracellular)
   Genes: Vapar_3337 or Vapar_3956 or Vapar_4815

17. glycolate:NADP+ oxidoreductase, EC 1.1.1.26, 1.1.1.79
   H(+) + NADPH + glyoxylate ⇌ glycolate + NADP(+)  (intracellular)
   Genes: Vapar_4717 or Vapar_5231 or Vapar_5630 or Vapar_0222 or Vapar_0223 or Vapar_0224

18. Glycolate:oxygen 2-oxidoreductase, EC 1.1.3.-, 1.1.3.15
   hydrogen peroxide + glyoxylate ⇌ glycolate + dioxygen  (intracellular)
   Genes: Vapar_0222 or Vapar_0223 or Vapar_0224 or Vapar_4717 or Vapar_5231 or Vapar_5630

19. 2-Phosphoglycolate phosphohydrolase, EC 3.1.3.18
   H2O + 2-phosphonatoglycolate(3-) ⇌ glycolate + phosphate  (intracellular)
   Genes: Vapar_0571 or Vapar_1380 or Vapar_1623 or Vapar_3027

20. Glycolate:NAD+ oxidoreductase, EC 1.1.1.26, 1.1.1.29, 1.1.1.79
   H(+) + NADH(2-) + glyoxylate ⇌ glycolate + NAD(+)  (intracellular)
   Genes: Vapar_0222 or Vapar_0223 or Vapar_0224 or Vapar_4717 or Vapar_5231 or Vapar_5630

21. glycolate:acceptor 2-oxidoreductase, EC 1.1.99.14
   AH2 + glyoxylate ⇌ glycolate + an oxidized electron acceptor  (intracellular)
   Genes: Vapar_0222 or Vapar_0223 or Vapar_0224 or Vapar_4717 or Vapar_5231 or Vapar_5630

22. (S)-malate:NAD+ oxidoreductase, EC 1.1.1.299, 1.1.1.37, 1.1.1.38
   H(+) + NADH(2-) + oxaloacetate ⇌ NAD(+) + (S)-malate  (intracellular)
   Genes: Vapar_1432

23. acetyl-CoA:glyoxylate C-acetyltransferase (thioester-hydrolysing, carboxymethyl-forming), EC 2.3.3.9, 4.1.3.2
   H2O + acetyl-CoA(4-) + glyoxylate ⇌ H(+) + CoA + (S)-malate  (intracellular)
   Genes: Vapar_0452

24. meso-tartrate:NAD+ oxidoreductase, EC 1.1.1.93, 1.3.1.7
   H(+) + NADH(2-) + 2-hydroxy-3-oxosuccinate(2-) ⇌ (2R,3S)-tartrate + NAD(+)  (intracellular)
   Genes: Vapar_1027 or Vapar_1788 or Vapar_5638

25. R06180, EC 1.1.1.93
   H(+) + NADH(2-) + 2-hydroxy-3-oxosuccinate(2-) ⇌ NAD(+) + L-tartrate  (intracellular)
   Genes: Vapar_1027 or Vapar_1788 or Vapar_5638

26. glycine synthase, EC 1.4.4.2, 1.8.1.4, 2.1.2.10
   glycine + (6S)-5,6,7,8-tetrahydrofolate + NAD(+) ⇌ NADH(2-) + CO(2) + NH4(+) + (6R)-5,10-methylenetetrahydrofolate  (intracellular)
   Genes: Vapar_3300 or Vapar_3299

27. L-Glutamate:ammonia ligase (ADP-forming), EC 6.3.1.2
   H(+) + L-glutamine zwitterion + ADP + phosphate ⇌ NH4(+) + ATP + L-glutamate  (intracellular)
   Genes: Vapar_1632 or Vapar_0137 or Vapar_4748

28. Glycine:2-oxoglutarate aminotransferase, EC 2.6.1.4, 2.6.1.44
   2-oxoglutarate + glycine ⇌ glyoxylate + L-glutamate  (intracellular)
   Genes: Vapar_2906

29. L-glutamate:ferredoxin oxidoreductase (transaminating), EC 1.4.7.1
   2 H(+) + 2 reduced ferredoxin + 2-oxoglutarate + L-glutamine zwitterion ⇌ 2 oxidized ferredoxin + 2 L-glutamate  (intracellular)
   Genes: Vapar_1152

30. 4-hydroxy-2-oxoglutarate glyoxylate-lyase (pyruvate-forming), EC 4.1.1.3, 4.1.2.14, 4.1.3.16
   pyruvate + glyoxylate ⇌ 4-hydroxy-2-oxoglutarate(2-)  (intracellular)
   Genes: Vapar_3707

31. (R,R)-tartrate hydro-lyase (oxaloacetate-forming), EC 4.2.1.32, 4.2.1.81
   H2O + oxaloacetate ⇌ L-tartrate  (intracellular)
   Genes: Vapar_5613 or Vapar_5614

32. D-Ribulose 1,5-bisphosphate oxygenase, EC 4.1.1.-, 4.1.1.39
   2 H(+) + 3-phospho-D-glycerate + 2-phosphonatoglycolate(3-) ⇌ D-ribulose 1,5-bisphosphate(4-) + dioxygen  (intracellular)
   Genes: Vapar_1945 or Vapar_3031 or Vapar_3032 or Vapar_1548 or Vapar_4930 or Vapar_5380 or Vapar_5412

33. hydrogen-peroxide:hydrogen-peroxide oxidoreductase, EC 1.11.1.21, 1.11.1.6
   2 H2O + dioxygen ⇌ 2 hydrogen peroxide  (intracellular)
   Genes: Vapar_0501 or Vapar_0778 or Vapar_2010 or Vapar_5439 or Vapar_5463

34. (R)-3-Hydroxybutanoyl-CoA:NADP+ oxidoreductase, EC 1.1.1.36
   H(+) + acetoacetyl-CoA(4-) + NADPH ⇌ (R)-3-hydroxybutanoyl-CoA(4-) + NADP(+)  (intracellular)
   Genes: Vapar_2031 or Vapar_5342

35. citrate hydro-lyase (cis-aconitate-forming), EC 4.2.1.3, 4.2.1.4
   H2O + cis-aconitate(3-) ⇌ citrate  (intracellular)
   Genes: Vapar_1436 or Vapar_1440 or Vapar_6188

36. acetyl-CoA:oxaloacetate C-acetyltransferase (thioester-hydrolysing), EC 2.3.3.1, 2.3.3.3, 4.1.3.7
   H2O + acetyl-CoA(4-) + oxaloacetate ⇌ H(+) + CoA + citrate  (intracellular)
   Genes: Vapar_1313 or Vapar_1425 or Vapar_4823 or Vapar_5653 or Vapar_5753 or Vapar_1434 or Vapar_2028 or Vapar_3898

37. Acetyl-CoA:acetyl-CoA C-acetyltransferase, EC 2.3.1.16, 2.3.1.9
   CoA + acetoacetyl-CoA(4-) ⇌ 2 acetyl-CoA(4-)  (intracellular)
   Genes: Vapar_0445 or Vapar_0843 or Vapar_1841 or Vapar_2023 or Vapar_2923 or Vapar_4732 or Vapar_5341 or Vapar_5357 or Vapar_5670 or Vapar_5873

38. (R)-Methylmalonyl-CoA CoA-carbonylmutase, EC 5.4.99.2
   succinyl-CoA(5-) ⇌ (R)-methylmalonyl-CoA(5-)  (intracellular)
   Genes: Vapar_2127

39. Propanoyl-CoA:carbon-dioxide ligase (ADP-forming), EC 6.4.1.3
   H(+) + (S)-methylmalonyl-CoA(5-) + ADP + phosphate ⇌ ATP + bicarbonate + propionyl-CoA(4-)  (intracellular)
   Genes: Vapar_2130 or Vapar_2131

Subsystem: Glyoxylate and dicarboxylate metabolism